Metabolism of cofactors and vitamins: One carbon pool by folate in an organism or community that the file does not name
Subsystem of iRJ1321_auto (svooss/iSO1949_N_oceanica-GEM), a genome-scale metabolic model of an organism or community that the file does not name. It holds 10 reactions and 14 genes.

1. 5,10-Methenyltetrahydrofolate aminomethyltransferase (NanoG1232), EC 2.1.2.10
   H+ + Folinic acid -> H2O + 5,10-Methenyltetrahydrofolate  (mitochondrion)
   Genes: Naga_100043g2 or Naga_100001g201

2. thymidylate synthase (NanoG1234), EC 2.1.1.45
   (6R)-5,10-Methylenetetrahydrofolate + Deoxyuridylic acid -> Dihydrofolate + dTMP  (cytoplasm)
   Genes: Naga_100129g12 or Naga_100065g11

3. dihydrofolate reductase (NanoG1231), EC 1.5.1.3
   H+ + Reduced nicotinamide adenine dinucleotide phosphate + Dihydrofolate <-> NADP+ + Tetrahydrofolate  (cytoplasm)
   Genes: Naga_101645g1 or Naga_100065g11

4. formate---tetrahydrofolate ligase (NanoG1236), EC 6.3.4.3
   Adenosine 5-triphosphate + Formate + Tetrahydrofolate -> Adenosine 5-diphosphate + Orthophosphate + 10-Formyltetrahydrofolate  (cytoplasm)
   Genes: Naga_101504g3

5. methenyltetrahydrofolate cyclohydrolase (NanoG1233), EC 3.5.4.9
   H2O + 5,10-Methenyltetrahydrofolate <-> H+ + 10-Formyltetrahydrofolate  (cytoplasm)
   Genes: Naga_100073g14

6. 5-formyltetrahydrofolate cyclo-ligase (NanoG1235), EC 6.3.3.2
   Adenosine 5-triphosphate + Folinic acid -> Adenosine 5-diphosphate + Orthophosphate + 5,10-Methenyltetrahydrofolate  (mitochondrion)
   Genes: Naga_100473g5 or Naga_100922g2

7. methylenetetrahydrofolate reductase [nad(p)h] (NanoG1237), EC 1.5.1.20
   H+ + Reduced nicotinamide adenine dinucleotide + (6R)-5,10-Methylenetetrahydrofolate -> NAD+ + 5-Methyltetrahydrofolate  (mitochondrion)
   Genes: Naga_100020g75 or Naga_100010g49 or Naga_100007g11

8. methylenetetrahydrofolate dehydrogenase (nadp+) (NanoG1239), EC 1.5.1.5
   NADP+ + (6R)-5,10-Methylenetetrahydrofolate -> Reduced nicotinamide adenine dinucleotide phosphate + 5,10-Methenyltetrahydrofolate  (cytoplasm)
   Genes: Naga_101401g1 or Naga_101504g3 or Naga_100064g3 or Naga_100073g14

9. methylenetetrahydrofolate dehydrogenase (nadp+) (NanoG1240), EC 1.5.1.5
   NADP+ + (6R)-5,10-Methylenetetrahydrofolate -> Reduced nicotinamide adenine dinucleotide phosphate + 5,10-Methenyltetrahydrofolate  (mitochondrion)
   Genes: Naga_101401g1 or Naga_101504g3 or Naga_100064g3 or Naga_100073g14

10. methylenetetrahydrofolate reductase [nad(p)h] (NanoG1238), EC 1.5.1.20
   H+ + Reduced nicotinamide adenine dinucleotide phosphate + (6R)-5,10-Methylenetetrahydrofolate -> NADP+ + 5-Methyltetrahydrofolate  (mitochondrion)
   Genes: Naga_100020g75 or Naga_100010g49 or Naga_100007g11

Genes: Naga_101645g1, Naga_100065g11, Naga_100043g2, Naga_100001g201, Naga_100073g14, Naga_100129g12, Naga_100473g5, Naga_100922g2, Naga_101504g3, Naga_100020g75, Naga_100010g49, Naga_100007g11, Naga_101401g1, Naga_100064g3